Cofactor and Prosthetic Group Biosynthesis in Anaerostipes caccae DSM 14662
Subsystem of EMBL GEMs Anaerostipes caccae DSM 14662, a genome-scale metabolic model of Anaerostipes caccae DSM 14662. It holds 102 reactions and 86 genes.
The model file names no subsystems; reactions are grouped by the subsystem or pathway that their identifiers have in BiGG, VMH, KEGG or MetaCyc, so a group may be only a fragment of its pathway.

reaction | equation | compartment | EC | gene rule | PMID
Acyl-carrier protein synthase | Apoprotein + CoA => Acyl carrier protein + H+ + Adenosine 3',5'-bisphosphate | cytosol | 2.7.8.7 | acpS or WP_006567743.1 | -
4-amino-4-deoxychorismate synthase | Chorismate + L-Glutamine => 4-amino-4-deoxychorismate + L-Glutamate | cytosol | 2.6.1.85 | pabB and LCQ53_RS09990 | -
4-aminobenzoate synthase | 4-amino-4-deoxychorismate => 4-Aminobenzoate + H+ + Pyruvate | cytosol | 4.1.3.38 | WP_006566341.1 or LCQ53_RS10000 | -
Dihydropteroate synthase | 4-Aminobenzoate + 6-hydroxymethyl-dihydropterin pyrophosphate => Dihydropteroate + Diphosphate | cytosol | 2.5.1.15 | folP | -
Dihydrofolate synthase | ATP + Dihydropteroate + L-Glutamate => ADP + 7,8-Dihydrofolate + H+ + Phosphate | cytosol | 6.3.2.17 | LCQ53_RS03225 or WP_006566530.1 | -
Dihydrofolate reductase | 7,8-Dihydrofolate + H+ + NADPH <=> NADP+ + 5,6,7,8-Tetrahydrofolate | cytosol | 1.5.1.3 | WP_006565566.1 | -
1-deoxy-D-xylulose 5-phosphate synthase | Glyceraldehyde 3-phosphate + H+ + Pyruvate => CO2 + 1-deoxy-D-xylulose 5-phosphate | cytosol | 2.2.1.7 | WP_006567193.1 | -
1-deoxy-D-xylulose reductoisomerase | 1-deoxy-D-xylulose 5-phosphate + H+ + NADPH => 2-C-methyl-D-erythritol 4-phosphate + NADP+ | cytosol | 1.1.1.267 | WP_006566983.1 | -
2-C-methyl-D-erythritol 4-phosphate cytidylyltransferase | 2-C-methyl-D-erythritol 4-phosphate + CTP + H+ => 4-(cytidine 5'-diphospho)-2-C-methyl-D-erythritol + Diphosphate | cytosol | 2.7.7.60 | WP_006565409.1 | -
4-(cytidine 5'-diphospho)-2-C-methyl-D-erythritol kinase | 4-(cytidine 5'-diphospho)-2-C-methyl-D-erythritol + ATP => 2-phospho-4-(cytidine 5'-diphospho)-2-C-methyl-D-erythritol + ADP + H+ | cytosol | 2.7.1.148 | WP_006568173.1 | -
2-C-methyl-D-erythritol 2,4-cyclodiphosphate synthase | 2-phospho-4-(cytidine 5'-diphospho)-2-C-methyl-D-erythritol => 2-C-methyl-D-erythritol 2,4-cyclodiphosphate + CMP | cytosol | 4.6.1.12 | WP_039947003.1 | -
2C-methyl-D-erythritol 2,4 cyclodiphosphate dehydratase | 2-C-methyl-D-erythritol 2,4-cyclodiphosphate + NADH => 1-hydroxy-2-methyl-2-(E)-butenyl 4-diphosphate + H2O + NAD+ | cytosol | - | WP_006566981.1 | -
1-hydroxy-2-methyl-2-(E)-butenyl 4-diphosphate reductase (dmpp) | H+ + 1-hydroxy-2-methyl-2-(E)-butenyl 4-diphosphate + NADH => Dimethylallyl diphosphate + H2O + NAD+ | cytosol | 1.17.1.2 | WP_006568910.1 | -
Dimethylallyltranstransferase | Dimethylallyl diphosphate + Isopentenyl diphosphate => Geranyl diphosphate + Diphosphate | cytosol | 2.5.1.1 | WP_006567194.1 | -
Geranyltranstransferase | Geranyl diphosphate + Isopentenyl diphosphate => Farnesyl diphosphate + Diphosphate | cytosol | 2.5.1.10 | WP_006567194.1 | -
Octaprenyl pyrophosphate synthase | Farnesyl diphosphate + 5 Isopentenyl diphosphate => All-trans-Octaprenyl diphosphate + 5 Diphosphate | cytosol | 2.5.1.90 | - | -
1,4-dihydroxy-2-naphthoate octaprenyltransferase | 1,4-Dihydroxy-2-naphthoate + All-trans-Octaprenyl diphosphate => 2-Demethylmenaquinone 8 + CO2 + H+ + Diphosphate | cytosol | - | - | -
S-adenosylmethione:2-demethylmenaquinone methyltransferase | 2-Demethylmenaquinone 8 + S-Adenosyl-L-methionine => S-Adenosyl-L-homocysteine + H+ + Menaquinone 8 | cytosol | - | - | -
Undecaprenyl diphosphate synthase | Farnesyl diphosphate + 8 Isopentenyl diphosphate => 8 Diphosphate + Undecaprenyl diphosphate | cytosol | 2.5.1, 2.5.1.31, 2.5.1. | WP_039946679.1 | -
Isopentenyl-diphosphate D-isomerase | Isopentenyl diphosphate <=> Dimethylallyl diphosphate | cytosol | 5.3.3.2 | WP_006567899.1 | -
1-hydroxy-2-methyl-2-(E)-butenyl 4-diphosphate reductase (ipdp) | H+ + 1-hydroxy-2-methyl-2-(E)-butenyl 4-diphosphate + NADH => H2O + Isopentenyl diphosphate + NAD+ | cytosol | 1.17.1.2 | WP_006568910.1 | -
Pyridoxine 5'-phosphate synthase | 1-deoxy-D-xylulose 5-phosphate + NAD+ + O-Phospho-4-hydroxy-L-threonine => CO2 + H+ + 2 H2O + NADH + Pyridoxine 5'-phosphate + Phosphate | cytosol | - | WP_006567917.1 | -
Pyridoxine 5-phosphate phosphatase | H2O + Pyridoxine 5'-phosphate => Phosphate + Pyridoxine | cytosol | 3.1.3.74 | LCQ53_RS11610 or WP_039946966.1 | -
Pyridoxine kinase | ATP + Pyridoxine => ADP + H+ + Pyridoxine 5'-phosphate | cytosol | 2.7.1.35 | WP_039947014.1 | -
Thiazole phosphate synthesis | ATP + L-Cysteine + 1-deoxy-D-xylulose 5-phosphate + L-Tyrosine => 4-Methyl-5-(2-phosphoethyl)-thiazole + L-Alanine + AMP + CO2 + H+ + H2O + Diphosphate + 4-Hydroxy-benzyl alcohol | cytosol | - | WP_006566156.1 or WP_006568855.1 or LCQ53_RS12915 or (thiI and WP_006568856.1) | -
Thiamine-phosphate diphosphorylase | 2-Methyl-4-amino-5-hydroxymethylpyrimidine diphosphate + 4-Methyl-5-(2-phosphoethyl)-thiazole + H+ => Diphosphate + Thiamin monophosphate | cytosol | 2.5.1.3 | thiE or LCQ53_RS12925 | -
Thiamine-phosphate kinase | ATP + Thiamin monophosphate => ADP + Thiamine diphosphate | cytosol | 2.7.4.16 | - | -
Acidphosphatase | 2 H2O + Thiamine diphosphate => H+ + 2 Phosphate + Thiamin | cytosol | 3.1.3.2 | - | -
Alanine transaminase | L-Alanine + Pyridoxal 5'-phosphate => Pyridoxamine 5'-phosphate + Pyruvate | cytosol | - | glyA | -
Hypothetical enyme | H2O + Pyridoxamine 5'-phosphate => Phosphate + Pyridoxamine | cytosol | 3.1.3.74 | WP_039946966.1 | -
Pyridoxamine kinase | ATP + Pyridoxamine => ADP + H+ + Pyridoxamine 5'-phosphate | cytosol | 2.7.1.35 | WP_039947014.1 | -
Glutamyl-tRNA synthetase | ATP + L-Glutamate + TRNA (Glu) => AMP + L-Glutamyl-tRNA(Glu) + Diphosphate | cytosol | 6.1.1.24 | WP_039947103.1 | -
Glutamyl-tRNA reductase | L-Glutamyl-tRNA(Glu) + H+ + NADPH => L-Glutamate 1-semialdehyde + NADP+ + TRNA (Glu) | cytosol | 1.2.1.70 | WP_006567065.1 | -
Glutamate-1-semialdehyde aminotransferase | L-Glutamate 1-semialdehyde <=> 5-Amino-4-oxopentanoate | cytosol | 5.4.3.8 | WP_006567061.1 or WP_006568336.1 | -
Porphobilinogen synthase | 2 5-Amino-4-oxopentanoate => H+ + 2 H2O + Porphobilinogen | cytosol | 4.2.1.24 | WP_006567062.1 | -
Hydroxymethylbilane synthase | H2O + 4 Porphobilinogen => Hydroxymethylbilane + 4 Ammonium | cytosol | 4.3.1.8 | WP_006567063.1 | -
Uroporphyrinogen-III synthase | Hydroxymethylbilane => H2O + Uroporphyrinogen III | cytosol | 4.2.1.75 | WP_006567014.1 | -
Uroporphyrinogen methyltransferase | 2 S-Adenosyl-L-methionine + Uroporphyrinogen III => 2 S-Adenosyl-L-homocysteine + Dihydrosirohydrochlorin + H+ | cytosol | 2.1.1.107 | WP_006567014.1 or WP_006567064.1 | -
Sirohydrochlorin dehydrogenase (NAD) | Dihydrosirohydrochlorin + NAD+ => H+ + NADH + Sirohydrochlorin | cytosol | 1.3.1.76 | WP_006567064.1 | -
Sirohydrochlorin ferrochelatase | Fe2+ + Sirohydrochlorin => 3 H+ + Siroheme | cytosol | 4.99.1.4 | WP_006567064.1 | -
O-Phospho-4-hydroxy-L-threonine:2-oxoglutarate aminotransferase | L-Glutamate + 2-Oxo-3-hydroxy-4-phosphobutanoate <=> 2-Oxoglutarate + O-Phospho-4-hydroxy-L-threonine | cytosol | 2.6.1.52 | serC | -
4-Hydroxy-L-threonine synthase | H2O + O-Phospho-4-hydroxy-L-threonine => 4-Hydroxy-L-threonine + Phosphate | cytosol | 4.2.3.1 | WP_006566425.1 | -
4-Hydroxy-L-threonine kinase | 4-Hydroxy-L-threonine + ATP => ADP + H+ + O-Phospho-4-hydroxy-L-threonine | cytosol | 2.7.1 | - | -
4-amino-2-methyl-5-phosphomethylpyrimidine synthetase | 5-amino-1-(5-phospho-D-ribosyl)imidazole + H2O + NAD+ => 4-Amino-2-methyl-5-phosphomethylpyrimidine + 2 Formate + 3 H+ + NADH | cytosol | - | WP_006566163.1 | -
Phosphomethylpyrimidine kinase | 4-Amino-2-methyl-5-phosphomethylpyrimidine + ATP => 2-Methyl-4-amino-5-hydroxymethylpyrimidine diphosphate + ADP | cytosol | 2.7.4.7 | thiD | -
2-Methyl-4-amino-5-hydroxymethylpyrimidine diphosphatase | 2-Methyl-4-amino-5-hydroxymethylpyrimidine diphosphate + H2O => 4-Amino-2-methyl-5-phosphomethylpyrimidine + H+ + Phosphate | cytosol | - | WP_006565929.1 or LCQ53_RS11610 | -
Aspartate 1-decarboxylase | L-Aspartate + H+ => Beta-Alanine + CO2 | cytosol | 4.1.1.15 | WP_006568422.1 | -
Pantothenate synthase | Beta-Alanine + ATP + (R)-Pantoate => AMP + H+ + (R)-Pantothenate + Diphosphate | cytosol | 6.3.2.1 | WP_006568421.1 | -
Pantothenate kinase | ATP + (R)-Pantothenate => D-4'-Phosphopantothenate + ADP + H+ | cytosol | 2.7.1.33 | WP_006565738.1 | -
Phosphopantothenate-cysteine ligase | D-4'-Phosphopantothenate + CTP + L-Cysteine => N-((R)-4-Phosphopantothenoyl)-L-cysteine + CMP + H+ + Diphosphate | cytosol | 6.3.2.5 | WP_006568423.1 | -
Phosphopantothenoylcysteine decarboxylase | N-((R)-4-Phosphopantothenoyl)-L-cysteine + H+ => CO2 + Pantetheine 4'-phosphate | cytosol | 4.1.1.36 | WP_006568423.1 | -
Pantetheine-phosphate adenylyltransferase | ATP + H+ + Pantetheine 4'-phosphate => Dephospho-CoA + Diphosphate | cytosol | 2.7.7.3 | coaD | -
Dephospho-CoA kinase | ATP + Dephospho-CoA => ADP + CoA + H+ | cytosol | 2.7.1.24 | coaE | -
L-aspartate oxidase | L-Aspartate + O2 => H+ + Hydrogen peroxide + Iminoaspartate | cytosol | 1.4.3.16 | - | -
Quinolinate synthase | Dihydroxyacetone phosphate + Iminoaspartate => 2 H2O + Phosphate + Quinolinate | cytosol | 2.5.1.72 | nadA | -
Nicotinate-nucleotide diphosphorylase (carboxylating) | 2 H+ + 5-Phospho-alpha-D-ribose 1-diphosphate + Quinolinate => CO2 + Nicotinate D-ribonucleotide + Diphosphate | cytosol | 2.4.2.19 | WP_006566177.1 | -
Biotin synthase | Dethiobiotin + 2 Sulfur <=> Biotin + Hydrogen sulfide | cytosol | 2.8.1.6 | WP_006565578.1 | -
3,4-Dihydroxy-2-butanone-4-phosphate synthase | D-Ribulose 5-phosphate => 3,4-dihydroxy-2-butanone 4-phosphate + Formate + H+ | cytosol | 4.1.99.12 | LCQ53_RS10860 | -
Riboflavin synthase | 4-(1-D-Ribitylamino)-5-aminouracil + 3,4-dihydroxy-2-butanone 4-phosphate => 6,7-Dimethyl-8-(1-D-ribityl)lumazine + 2 H2O + Phosphate | cytosol | 2.5.1.78 | WP_006566499.1 or (WP_006566499.1 and WP_006566501.1) | -
Riboflavin synthase | 2 6,7-Dimethyl-8-(1-D-ribityl)lumazine => 4-(1-D-Ribitylamino)-5-aminouracil + Riboflavin | cytosol | 2.5.1.9 | WP_006566499.1 or (WP_006566499.1 and WP_006566501.1) | -
Riboflavin kinase | ATP + Riboflavin => ADP + FMN + H+ | cytosol | 2.7.1.26 | WP_006566067.1 or WP_006566946.1 | -
FMN adenylyltransferase | ATP + FMN + H+ => FAD + Diphosphate | cytosol | 2.7.7.2 | WP_006566946.1 | -
FMN reductase | FMN + H+ + NADH => Reduced FMN + NAD+ | cytosol | 1.5.1.42 | WP_006566622.1 | -
Erythrose 4-phosphate dehydrogenase | D-Erythrose 4-phosphate + H2O + NAD+ <=> 4-Phospho-D-erythronate + 2 H+ + NADH | cytosol | 1.2.1.72 | - | -
Erythronate 4-phosphate (4per) dehydrogenase | 4-Phospho-D-erythronate + NAD+ <=> H+ + NADH + 2-Oxo-3-hydroxy-4-phosphobutanoate | cytosol | 1.1.1.290 | - | -
GDP diphosphokinase | ATP + GDP => AMP + H+ + Guanosine 3',5'-bis(diphosphate) | cytosol | 2.7.6.5 | WP_039947052.1 | -
Guanosine-3',5'-bis(diphosphate) 3'-diphosphatase | H2O + Guanosine 3',5'-bis(diphosphate) => GDP + Diphosphate | cytosol | 3.1.7.2 | LCQ53_RS08935 or WP_039947052.1 | -
GTP cyclohydrolase I | GTP + H2O => 2-Amino-4-hydroxy-6-(erythro-1,2,3-trihydroxypropyl)dihydropteridine triphosphate + Formate + H+ | cytosol | 3.5.4.16 | WP_006566150.1 or WP_006567327.1 | -
Dihydroneopterin triphosphate pyrophosphatase | 2-Amino-4-hydroxy-6-(erythro-1,2,3-trihydroxypropyl)dihydropteridine triphosphate + H2O => Dihydroneopterin monophosphate + H+ + Diphosphate | cytosol | 3.6.1.67 | LCQ53_RS14180 or WP_006567665.1 | -
Dihydroneopterin monophosphate dephosphorylase | Dihydroneopterin monophosphate + H2O => Dihydroneopterin + Phosphate | cytosol | 3.6.1.- | WP_006567665.1 | -
Dihydroneopterin aldolase reversible | Dihydroneopterin <=> 6-hydroxymethyl dihydropterin + Glycolaldehyde | cytosol | 4.1.2.25 | WP_006566543.1 | -
6-hydroxymethyl-dihydropterin pyrophosphokinase | 6-hydroxymethyl dihydropterin + ATP => 6-hydroxymethyl-dihydropterin pyrophosphate + AMP + H+ | cytosol | 2.7.6.3 | - | -
GTP cyclohydrolase II (25drapp) | GTP + 3 H2O => 2,5-Diamino-6-(ribosylamino)-4-(3H)-pyrimidinone 5'-phosphate + Formate + 2 H+ + Diphosphate | cytosol | 3.5.4.25 | LCQ53_RS10860 | -
Diaminohydroxyphosphoribosylaminopryrimidine deaminase (25drapp) | 2,5-Diamino-6-(ribosylamino)-4-(3H)-pyrimidinone 5'-phosphate + H+ + H2O => 5-Amino-6-(5'-phosphoribosylamino)uracil + Ammonium | cytosol | 3.5.4.26 | WP_006566502.1 | -
5-amino-6-(5-phosphoribosylamino)uracil reductase | 5-Amino-6-(5'-phosphoribosylamino)uracil + H+ + NADPH => 5-Amino-6-(5'-phosphoribitylamino)uracil + NADP+ | cytosol | 1.1.1.193 | WP_006566502.1 | -
Pyrimidine phosphatase | 5-Amino-6-(5'-phosphoribitylamino)uracil + H2O => 4-(1-D-Ribitylamino)-5-aminouracil + Phosphate | cytosol | 3.1.3.- | - | -
GTP diphosphokinase | ATP + GTP => AMP + Guanosine 3'-diphosphate 5'-triphosphate + H+ | cytosol | 2.7.6.5 | LCQ53_RS16080 or LCQ53_RS13650 | -
Guanosine 3'-diphosphate 5'-triphosphate 3'-diphosphatase | Guanosine 3'-diphosphate 5'-triphosphate + H2O => GTP + Diphosphate | cytosol | 3.1.7.2 | LCQ53_RS08935 or WP_039947052.1 | -
Hydroxyethylthiazole kinase | 4-Methyl-5-(2-hydroxyethyl)-thiazole + ATP => 4-Methyl-5-(2-phosphoethyl)-thiazole + ADP + H+ | cytosol | 2.7.1.50 | thiM | -
Hydroxymethylpyrimidine kinase (ATP) | 4-Amino-5-hydroxymethyl-2-methylpyrimidine + ATP => 4-Amino-2-methyl-5-phosphomethylpyrimidine + ADP + H+ | cytosol | 2.7.1.49 | thiD or WP_039947014.1 | -
3-methyl-2-oxobutanoate hydroxymethyltransferase | 3-Methyl-2-oxobutanoate + H2O + 5,10-Methylenetetrahydrofolate => 2-Dehydropantoate + 5,6,7,8-Tetrahydrofolate | cytosol | 2.1.2.11 | WP_006568420.1 | -
2-dehydropantoate 2-reductase | 2-Dehydropantoate + H+ + NADPH => NADP+ + (R)-Pantoate | cytosol | 1.1.1.169 | LCQ53_RS14320 or WP_039946551.1 | -
NAD diphosphatase | H2O + NAD+ => AMP + 2 H+ + NMN | cytosol | 3.6.1.9 | WP_006566086.1 | -
Nicotinamide-nucleotide adenylyltransferase | ATP + H+ + NMN => NAD+ + Diphosphate | cytosol | 2.7.7.18 | nadD | -
NAD kinase | ATP + NAD+ => ADP + H+ + NADP+ | cytosol | 2.7.1.23 | LCQ53_RS14465 | -
NAD synthase (nh3) | ATP + Deamino-NAD+ + Ammonium => AMP + H+ + NAD+ + Diphosphate | cytosol | 6.3.1.5 | WP_006565622.1 | -
Nicotinamidase | H2O + Nicotinamide => Nicotinate + Ammonium | cytosol | 3.5.1.19 | LCQ53_RS07480 or WP_039946655.1 | -
Naphthoate synthase | O-Succinylbenzoyl-CoA => CoA + 1,4-Dihydroxy-2-naphthoate | cytosol | 4.1.3.36 | - | -
Octanoate non-lipoylated apo domain ligase | ATP + H+ + Octanoate (n-C8:0) => AMP + Octanoate (protein bound) + Diphosphate | cytosol | - | WP_006566962.1 | -
Lipoate synthase | [4Fe-4S] iron-sulfur cluster + 2 S-Adenosyl-L-methionine + H+ + NAD+ + Octanoate (protein bound) => [2Fe-2S] iron-sulfur cluster + 2 5'-Deoxyadenosine + 2 Fe2+ + Lipoate (protein bound) + 2 L-Methionine + NADH | cytosol | - | - | -
Biotin synthase | [2Fe-2S] iron-sulfur cluster + S-Adenosyl-L-methionine + Dethiobiotin => [2Fe-1S] desulfurated iron-sulfur cluster + Biotin + 5'-Deoxyadenosine + H+ + L-Methionine | cytosol | - | WP_006568938.1 | -
ISC [2Fe-2S] regeneration | [2Fe-1S] desulfurated iron-sulfur cluster + IscS with bound sulfur + IscU scaffold protein => 4 H+ + IscS sulfur acceptor protein + IscU with bound [2Fe-2S] cluster | cytosol | - | (nifU and WP_006565902.1) or (nifU and LCQ53_RS14095) | -
ISC Cysteine desulfuration | L-Cysteine + IscS sulfur acceptor protein => L-Alanine + IscS with bound sulfur | cytosol | - | WP_006565902.1 or LCQ53_RS14095 | -
ISC [2Fe-2S] Synthesis II | FADH2 + 2 Fe2+ + 2 IscS with bound sulfur + IscU with bound [2Fe-2S] cluster => FAD + 6 H+ + 2 IscS sulfur acceptor protein + IscU with two bound [2Fe-2S] clusters | cytosol | - | (nifU and WP_006565902.1) or (nifU and LCQ53_RS14095) | -
ISC [4Fe-4S] Reduction | FADH2 + 2 H+ + IscU with two bound [2Fe-2S] clusters => FAD + IscU with bound [4Fe-4S] cluster | cytosol | - | nifU or (nifU and WP_006565902.1) or (nifU and LCQ53_RS14095) | -
ISC [4Fe-4S] Transfer | 4 H+ + IscU with bound [4Fe-4S] cluster => [4Fe-4S] iron-sulfur cluster + IscU scaffold protein | cytosol | - | (nifU and WP_006565902.1) or (nifU and LCQ53_RS14095) | -
ISC [2Fe-2S] Transfer | 4 H+ + IscU with bound [2Fe-2S] cluster => [2Fe-2S] iron-sulfur cluster + IscU scaffold protein | cytosol | - | (nifU and WP_006565902.1) or (nifU and LCQ53_RS14095) | -
5'-deoxyadenosine nuclosidase | 5'-Deoxyadenosine + H2O => 5'-deoxyribose + Adenine | cytosol | - | - | -
Ribosylnicotinamide kinase | ATP + N Ribosylnicotinamide C11H15N2O5 => ADP + H+ + NMN | cytosol | 2.7.1.22 | WP_006567934.1 | -
D-alanine transaminase | D-Alanine + Pyridoxal 5'-phosphate => Pyridoxamine 5'-phosphate + Pyruvate | cytosol | - | glyA | -
Pyridoxal kinase | ATP + Pyridoxal => ADP + H+ + Pyridoxal 5'-phosphate | cytosol | 2.7.1.35 | WP_039947014.1 | -
Pyridoxal 5-phosphate phosphatase | H2O + Pyridoxal 5'-phosphate => Phosphate + Pyridoxal | cytosol | 3.1.3.74 | WP_006565929.1 or LCQ53_RS11610 or WP_039946966.1 | -

Genes: WP_006565929.1, LCQ53_RS11610, WP_006566425.1, acpS, WP_006567743.1, WP_006566341.1, LCQ53_RS10000, pabB, LCQ53_RS09990, glyA, WP_006566163.1, WP_006566502.1, WP_006568422.1, WP_006565578.1, WP_006568938.1, WP_006568173.1, LCQ53_RS10860, WP_006565566.1, LCQ53_RS03225, WP_006566530.1, WP_006566543.1, folP, WP_006567194.1, WP_006568910.1, WP_006567665.1, LCQ53_RS14180, coaE, LCQ53_RS14320, WP_039946551.1, WP_006566983.1, WP_006567193.1, WP_006566946.1, WP_006566622.1, WP_006567061.1, WP_006568336.1, WP_039947052.1, LCQ53_RS08935, WP_006567065.1, WP_039947103.1, WP_006566150.1, WP_006567327.1, LCQ53_RS16080, LCQ53_RS13650, thiM, WP_006567063.1, thiD, WP_039947014.1, WP_039946966.1, nifU, WP_006565902.1, LCQ53_RS14095, WP_006567899.1, WP_006566981.1, WP_039947003.1, WP_006565409.1, WP_006568420.1, WP_006566086.1, LCQ53_RS14465, WP_006565622.1, nadD, LCQ53_RS07480, WP_039946655.1, WP_006566177.1, WP_006566962.1, serC, WP_006568421.1, WP_006567917.1, WP_006565738.1, WP_006567062.1, WP_006568423.1, coaD, nadA, WP_006566067.1, WP_006566499.1, WP_006566501.1, WP_006567934.1, WP_006567064.1, WP_006566156.1, WP_006568855.1, LCQ53_RS12915, thiI, WP_006568856.1, thiE, LCQ53_RS12925, WP_039946679.1, WP_006567014.1